# Cardiolipin Biosynthesis CL(11:0/i-14:0/i-14:0/24:0) (SMP0187756)

Organism: Homo sapiens
Category: Metabolite Pathway / Metabolic

## Summary
Cardiolipin (CL) is an important component of the inner mitochondrial membrane where it constitutes about 20% of the total lipid composition. It is essential for the optimal function of numerous enzymes that are involved in mitochondrial energy metabolism (Wikipedia). Cardiolipin biosynthesis occurs mainly in the mitochondria, but there also exists an alternative synthesis route for CDP-diacylglycerol that takes place in the endoplasmic reticulum. This second route may supplement this pathway. All membrane-localized enzymes are coloured dark green in the image. First, dihydroxyacetone phosphate (or glycerone phosphate) from glycolysis is used by the cytosolic enzyme glycerol-3-phosphate dehydrogenase [NAD(+)] to synthesize sn-glycerol 3-phosphate. Second, the mitochondrial outer membrane enzyme glycerol-3-phosphate acyltransferase esterifies an acyl-group to the sn-1 position of sn-glycerol 3-phosphate to form 1-acyl-sn-glycerol 3-phosphate (lysophosphatidic acid or LPA). Third, the enzyme 1-acyl-sn-glycerol-3-phosphate acyltransferase converts LPA into phosphatidic acid (PA or 1,2-diacyl-sn-glycerol 3-phosphate) by esterifying an acyl-group to the sn-2 position of the glycerol backbone. PA is then transferred to the inner mitochondrial membrane to continue cardiolipin synthesis. Fourth, magnesium-dependent phosphatidate cytidylyltransferase catalyzes the conversion of PA into CDP-diacylglycerol. Fifth, CDP-diacylglycerol--glycerol-3-phosphate 3-phosphatidyltransferase synthesizes phosphatidylglycerophosphate (PGP). Sixth, phosphatidylglycerophosphatase and protein-tyrosine phosphatase dephosphorylates PGP to form phosphatidylglycerol (PG). Last, cardiolipin synthase catalyzes the synthesis of cardiolipin by transferring a phosphatidyl group from a second CDP-diacylglycerol to PG. It requires a divalent metal cation cofactor.

## References
PMID 16678169, PMID 21173190, PMID 22409430, PMID 16460752, PMID 24549054, PMID 7772607, PMID 14702039, PMID 17974005